Citrate cycle (TCA cycle) in Centipeda flueggei ATCC 43531
Subsystem of 638302.3 (emmamglass/ProbioticsAndWomensHealth), a genome-scale metabolic model of Centipeda flueggei ATCC 43531. It holds 5 reactions and 16 genes.
The model file names no subsystems; reactions are grouped by the subsystem or pathway that their identifiers have in BiGG, VMH, KEGG or MetaCyc, so a group may be only a fragment of its pathway.
Gene identifiers with a prefix, such as selo:AXE86_09495, appear to be sequence matches in KEGG and can belong to other species.

1. Complex_II, EC 1.3.5.1
   Succinate + Q <-> Fumarate + QH2  (cytosol)
   Genes: selo:AXE86_09495 or aoz:HUE56_26080 or sele:ADJ74_00815 or selo:AXE86_01000 or sele:ADJ74_02930 or selo:AXE86_09490 or selo:AXE86_07355 or sele:ADJ74_02925

2. Fumarate Hydratase, EC 4.2.1.2
   L-Malate <-> H2O + Fumarate  (cytosol)
   Genes: sele:ADJ74_01545 or ccv:CCV52592_0433 or sele:ADJ74_00825 or sele:ADJ74_00820

3. Malate Dehydrogenase (Nad), EC 1.1.1.299, 1.1.1.37
   L-Malate + NAD <-> Oxaloacetate + NADH + H+  (cytosol)
   Genes: sele:ADJ74_09195

4. Pyruvic Carboxylase, EC 6.4.1.1
   ATP + Pyruvate + H2CO3 -> ADP + Phosphate + Oxaloacetate + H+  (cytosol)
   Genes: dao:Desac_2816

5. Succinate Thiokinase, EC 6.2.1.5
   ATP + CoA + Succinate <-> ADP + Phosphate + Succinyl-CoA  (cytosol)
   Genes: selo:AXE86_06790 or sele:ADJ74_03335

Genes: selo:AXE86_09495, aoz:HUE56_26080, sele:ADJ74_00815, selo:AXE86_01000, sele:ADJ74_02930, selo:AXE86_09490, selo:AXE86_07355, sele:ADJ74_02925, sele:ADJ74_09195, sele:ADJ74_01545, ccv:CCV52592_0433, sele:ADJ74_00825, sele:ADJ74_00820, dao:Desac_2816, selo:AXE86_06790, sele:ADJ74_03335